One subsystem of Arnold2014_fum2_Cold_Loopless_Cyclic_Nmin (HAHerrmann/FluxSamplingCol0Fum2), a genome-scale metabolic model of Arabidopsis thaliana: 5 reactions and 4 genes.

- Aspartate + Carbamoyl phosphate → N-Carbamoyl-L-aspartate + Orthophosphate in the chloroplast. Asp carbamoyltransferase (EC 2.1.3.2), encoded by PYRB.
- N-Carbamoyl-L-aspartate → H2O, water + Dihydroorotate in the chloroplast. DHOase_h (EC 3.5.2.3), encoded by PYR4.
- Dihydroorotate + Ubiquinone + H+, proton → Ubiquinol + Orotate in the mitochondrion. DHO dehydrogenase (EC 1.3.5.2), encoded by PYRD.
- Orotate + 5-Phosphoribosyl 1-pyrophosphate → Orotidine 5-phosphate + Diphosphate, Pyrophosphate + H+, proton in the cytosol. orO PR-transferase (EC 2.4.2.10), encoded by AT3G54470.
- H+, proton + Orotidine 5-phosphate → CO2, carbon dioxide + Uridine 5-phosphate in the cytosol. OMP decarboxylase (EC 4.1.1.23), encoded by AT3G54470.

Genes: PYRB, PYR4, PYRD, AT3G54470

Subsystem: UMP synthesis